AGORA2 Streptococcus pneumoniae 2070425: Inositol phosphate metabolism
Organism: Streptococcus pneumoniae 2070425
3 reactions and 1 gene.

1. Myo-Inositol 1-Phosphatase (MI1PP), EC 3.1.3.25
   H2O + 1D-myo-inositol 1-phosphate(2-) → myo-inositol + phosphate  (cytosol)
   Genes: AMCSP05_RS09660
   Rhea 27673; KEGG R01185; MetaNetX MNXR101570

2. Myo-Inositol 3-Phosphatase (MI3PP), EC 3.1.3.25
   H2O + 1D-myo-inositol 3-phosphate(2-) → myo-inositol + phosphate  (cytosol)
   Genes: AMCSP05_RS09660
   Rhea 30742; KEGG R01187; MetaNetX MNXR101574

3. Myo-Inositol 4-Phosphatase (MI4PP), EC 3.1.3.25
   H2O + 1D-myo-inositol 4-phosphate(2-) → myo-inositol + phosphate  (cytosol)
   Genes: AMCSP05_RS09660
   Rhea 30738; KEGG R01186; MetaNetX MNXR101579